Ubiquinone and other terpenoid-quinone biosynthesis in Blautia nov ERR2221170
Subsystem of AGORA2 Blautia nov ERR2221170, a genome-scale metabolic model of Blautia nov ERR2221170, version 2.01. It holds 15 reactions and 1 gene.

1. Chorismate pyruvate lyase, EC 4.1.3.40
   chorismate -> 4-hydroxybenzoate + Pyruvate  (cytosol)

2. Hydroxybenzoate octaprenyltransferase, EC 2.5.1.39
   4-hydroxybenzoate + all-trans-Octaprenyl diphosphate -> 3-Octaprenyl-4-hydroxybenzoate + Diphosphate  (cytosol)

3. Octaprenyl-hydroxybenzoate decarboxylase, EC 4.1.1.-
   3-Octaprenyl-4-hydroxybenzoate + H+ -> 2-Octaprenylphenol + CO2  (cytosol)

4. 2-Octaprenylphenol hydroxylase (anaerobic)
   2-Octaprenylphenol + 2 ATP + 3 H2O + NAD+ -> 2-Octaprenyl-6-hydroxyphenol + 2 ADP + 3 H+ + NADH + 2 phosphate  (cytosol)

5. 2-octaprenyl-6-hydroxyphenol methylase, EC 2.1.1.222, 2.1.1.64
   2-Octaprenyl-6-hydroxyphenol + S-Adenosyl-L-methionine -> 2-Octaprenyl-6-methoxyphenol + S-Adenosyl-L-homocysteine + H+  (cytosol)

6. 2-octaprenyl-6-methoxyphenol hydroxylase (anaerobic), EC 1.14.13.-
   2-Octaprenyl-6-methoxyphenol + 2 ATP + 3 H2O + NAD+ -> 2-Octaprenyl-6-methoxy-1,4-benzoquinol + 2 ADP + 3 H+ + NADH + 2 phosphate  (cytosol)

7. 2-Octaprenyl-6-methoxy-benzoquinol methylase, EC 2.1.1.201
   2-Octaprenyl-6-methoxy-1,4-benzoquinol + S-Adenosyl-L-methionine -> 2-Octaprenyl-3-methyl-6-methoxy- 1,4-benzoquinol + S-Adenosyl-L-homocysteine + H+  (cytosol)

8. 2-Octaprenyl-3-methyl-6-methoxy-1,4-benzoquinol hydroxylase (anaerobic), EC 1.14.13.-
   2-Octaprenyl-3-methyl-6-methoxy- 1,4-benzoquinol + 2 ATP + 3 H2O + NAD+ -> 2-Octaprenyl-3-methyl-5-hydroxy-6-methoxy-1,4-benzoquinol + 2 ADP + 3 H+ + NADH + 2 phosphate  (cytosol)

9. 3-Dimethylubiquinonol 3-methyltransferase, EC 2.1.1.64
   2-Octaprenyl-3-methyl-5-hydroxy-6-methoxy-1,4-benzoquinol + S-Adenosyl-L-methionine -> S-Adenosyl-L-homocysteine + H+ + Ubiquinol-8  (cytosol)

10. S-adenosylmethione:2-demthylmenaquinone methyltransferase (menaquinone 7), reversed, EC 2.1.1.163
   S-Adenosyl-L-homocysteine + H+ + Menaquinone 7 -> 2-Demethylmenaquinone 7 + S-Adenosyl-L-methionine  (cytosol)

11. 1,4-dihydroxy-2-naphthoate polyprenyltransferase, EC 2.5.1.74
   2-Demethylmenaquinone 7 + CO2 + NADH + Diphosphate -> 1,4-Dihydroxy-2-naphthoate + all-trans-Heptaprenyl diphosphate + NAD+  (cytosol)

12. 1,4-dihydroxy-2-naphthoate octaprenyltransferase, EC 2.5.1.74
   1,4-Dihydroxy-2-naphthoate + H+ + all-trans-Octaprenyl diphosphate -> 2-Demethylmenaquinol 8 + CO2 + Diphosphate  (cytosol)

13. S-adenosylmethione:2-demthylmenaquinole methyltransferase (menaquinone 8), EC 2.1.1.163
   2-Demethylmenaquinol 8 + S-Adenosyl-L-methionine -> S-Adenosyl-L-homocysteine + H+ + Menaquinol 8  (cytosol)

14. 2-heptaprenyl-1,4-naphthoquinone methyltransferase (EC 2.1.1.163), EC 2.1.1.-
   S-Adenosyl-L-methionine + Demethylphylloquinone <-> S-Adenosyl-L-homocysteine + H+ + phylloquinone  (cytosol)
   Genes: ERR2221170.contigs.RAST.CDS.930

15. S-adenosylmethione:2-demthylmenaquinone methyltransferase (menaquinone 8)
   2-Demethylmenaquinone 8 + S-Adenosyl-L-methionine -> S-Adenosyl-L-homocysteine + H+ + Menaquinone 8  (cytosol)
   Genes: ERR2221170.contigs.RAST.CDS.930